One subsystem of 487215.4 (emmamglass/PATHGENN), a genome-scale metabolic model of Streptococcus pyogenes Alab49: 4 reactions and 4 genes.
The model file names no subsystems; reactions are grouped by the subsystem or pathway that their identifiers have in BiGG, VMH, KEGG or MetaCyc, so a group may be only a fragment of its pathway.
Identifiers like stz:SPYALAB49_000940 are KEGG genes, often of other species, which seem to stand in for this genome's matching genes.

1. Cytosol Aminopeptidase, EC 3.4.11.1, 3.4.11.2, 3.4.11.23
   R-S-Cysteinylglycine + H2O <-> R-S-Alanine + Glycine  (cytosol)
   Genes: stz:SPYALAB49_000940

2. L-cysteinylglycine dipeptidase, EC 3.4.11.1, 3.4.11.2, 3.4.11.23
   Cys-Gly + H2O <-> Glycine + L-Cysteine  (cytosol)
   Genes: stz:SPYALAB49_000940

3. Glutathione Reductase (Nadph), EC 1.6.4.2, 1.8.1.7
   NADPH + Oxidized glutathione + H+ <-> NADP + 2 GSH  (cytosol)
   Genes: stz:SPYALAB49_000656

4. GLUTATHIONE PEROXIDASE 6, EC 1.11.1.9
   H2O2 + 2 GSH -> 2 H2O + Oxidized glutathione  (cytosol)
   Genes: hdn:Hden_1961 or stz:SPYALAB49_000534

Genes: stz:SPYALAB49_000656, hdn:Hden_1961, stz:SPYALAB49_000534, stz:SPYALAB49_000940

Subsystem: Glutathione metabolism